A KEGG organism pathway
Organism: Bordetella genomosp. 13 (Prokaryotes > Bacteria > Betaproteobacteria > Bordetella)
Projected from a reference pathway through KEGG orthologs, so not all of it need apply to this organism.
Only part of this genome's gene assignments is listed here.

Reactions:
- Links L-Aspartate 4-semialdehyde and L-2,4-Diaminobutanoate. L-Glutamate + L-Aspartate 4-semialdehyde <=> 2-Oxoglutarate + L-2,4-Diaminobutanoate (R06977, EC 2.6.1.76). Catalysed by diaminobutyrate-2-oxoglutarate transaminase: CAL15_10355.

This pathway is Biosynthesis of various siderophores - Bordetella genomosp. 13.
KEGG pathway bgm00975
Class: Metabolism > Biosynthesis of other secondary metabolites
